C_scindens_ATCC35704 (cumbof/muODE): polyphosphate metabolism
Organism: an organism or community that the file does not name
3 reactions and 1 gene.

1. polyphosphate kinase (rxn00104_c0), EC 2.7.4.1
   PPi + ATP <=> ADP + Triphosphate  (cytosol)
   Genes: CP036170_1_3162

2. Guanosine 3'-diphosphate 5'-triphosphate 5'-phosphohydrolase (rxn02449_c0), EC 3.6.1.40
   H2O + Guanosine 5'-triphosphate,3'-diphosphate => Phosphate + H+ + Guanosine 3',5'-bis(diphosphate)  (cytosol)
   KEGG R03409; MetaNetX MNXR100099

3. polyphosphate kinase (rxn09176_c0), EC 2.7.4.1
   Phosphate + ATP => PPi + ADP  (cytosol)
   Genes: CP036170_1_3162